Lysine degradation in Pantoea sp. PSNIH2
Subsystem of KBase model GCF_000784965.1, a genome-scale metabolic model of Pantoea sp. PSNIH2. It holds 4 reactions and 3 genes.
The model file names no subsystems; reactions are grouped by the subsystem or pathway that their identifiers have in BiGG, VMH, KEGG or MetaCyc, so a group may be only a fragment of its pathway.

1. L-lysine carboxy-lyase (cadaverine-forming) (rxn00322_c0), EC 4.1.1.18
   L-Lysine + H+ -> CO2 + Cadaverine  (cytosol)
   Genes: PSNIH2_RS13940

2. 6-Amino-2-oxohexanoate cyclation (rxn02916_c0)
   2-Oxo-6-aminocaproate -> H2O + H+ + delta1-Piperideine-2-carboxylate  (cytosol)

3. L-Lysine 2,3-aminomutase (rxn00321_c0), EC 5.4.3.2
   L-Lysine <-> L-beta-Lysine  (cytosol)
   Genes: PSNIH2_RS00410

4. Butanoyl-CoA:(acceptor) 2,3-oxidoreductase (rxn00868_c0), EC 1.3.1.44, 1.3.8.1
   NADH + H+ + Crotonyl-CoA -> NAD + Butyryl-CoA  (cytosol)
   Genes: PSNIH2_RS13660